Pathway: DNA replication - Arsenophonus apicola aApi_AU
KEGG pathway aapc03030
Organism: Arsenophonus apicola aApi_AU (Prokaryotes > Bacteria > Enterobacteria > Arsenophonus)
Derived from the reference map by orthology, which does not show that the pathway is active here.
Only part of this genome's gene assignments is listed here.
Class: Genetic Information Processing > Replication and repair

Genes:
- ligA (QG404_05965): NAD-dependent DNA ligase LigA [K01972; EC 6.5.1.2]
- ligB (QG404_14395): NAD-dependent DNA ligase LigB [K01972; EC 6.5.1.2]
- QG404_06415: DnaB-like helicase C-terminal domain-containing protein [K02314; EC 5.6.2.3]
- dnaB (QG404_12370): replicative DNA helicase [K02314; EC 5.6.2.3]
- QG404_12580: DnaB-like helicase C-terminal domain-containing protein [K02314; EC 5.6.2.3]
- dnaG (QG404_03410): DNA primase [K02316; EC 2.7.7.101]
- polA (QG404_14190): DNA polymerase I [K02335; EC 2.7.7.7]
- dnaE (QG404_03820): DNA polymerase III subunit alpha [K02337; EC 2.7.7.7]
- dnaN (QG404_14825): DNA polymerase III subunit beta [K02338; EC 2.7.7.7]
- QG404_02665: DNA polymerase III subunit chi [K02339; EC 2.7.7.7]
- holA (QG404_10850): DNA polymerase III subunit delta [K02340; EC 2.7.7.7]
- holB (QG404_07015): DNA polymerase III subunit delta' [K02341; EC 2.7.7.7]
- dnaQ (QG404_11720): DNA polymerase III subunit epsilon [K02342; EC 2.7.7.7]
- dnaX (QG404_04505): DNA polymerase III subunit gamma/tau [K02343; EC 2.7.7.7]
- QG404_03920: DNA polymerase III subunit psi [K02344; EC 2.7.7.7]
- QG404_09085: DNA polymerase III subunit theta [K02345; EC 2.7.7.7]
- rnhA (QG404_11725): ribonuclease HI [K03469; EC 3.1.26.4]
- rnhB (QG404_03815): ribonuclease HII [K03470; EC 3.1.26.4]
